A KEGG organism pathway
Organism: Erythrobacter sp. SDW2 (Prokaryotes > Bacteria > Alphaproteobacteria > Erythrobacter)
The steps and any description are KEGG's general ones. This genome's genes are matched to them by orthology.
Only part of this genome's gene assignments is listed here.

Genes:
dnaK (LY632_08695): molecular chaperone DnaK [K04043]
groL (LY632_01285): chaperonin GroEL [K04077; EC 5.6.1.7]

The pathway described above: Integrated stress response (ISR) signaling pathway - Erythrobacter sp. SDW2
KEGG pathway erys04156
Class: Cellular Processes > Cell growth and death
